One subsystem of Escherichia coli W3110 SEED model (ModelSEED/ProjectNotebooks), a genome-scale metabolic model of Escherichia coli str. K-12 substr. W3110: 3 reactions and 3 genes.

1. D-Mannose-6-phosphate ketol-isomerase, EC 5.3.1.8
   D-mannose-6-phosphate <-> D-fructose-6-phosphate  (cytosol)
   Genes: peg.1570

2. D-Mannose 6-phosphate 1,6-phosphomutase, EC 5.4.2.8
   D-mannose-6-phosphate <-> D-Mannose1-phosphate  (cytosol)
   Genes: peg.1984

3. GDP:D-mannose-1-phosphate guanylyltransferase, EC 2.7.7.22
   GDP + D-Mannose1-phosphate <-> Phosphate + H+ + GDP-mannose  (cytosol)
   Genes: peg.1985

Subsystem: Mannose Metabolism